AGORA2 Burkholderia cenocepacia HI2424: Drug metabolism
Organism: Burkholderia cenocepacia HI2424
9 reactions and 5 genes.

reaction | equation | compartment | EC | gene rule | PMID
Dihydrouracil Dehydrogenase (NADP) (5,6-dihydro-fluorouracil), periplasmatic | 5,6-Dihydro-5-fluorouracil [periplasm] + Nicotinamide adenine dinucleotide phosphate [cytosol] <-> 5-Fluorouracil [periplasm] + proton [periplasm] + Nicotinamide adenine dinucleotide phosphate - reduced [cytosol] | several | - | - | -
Chloramphenicol Microbiota nitroreduction | Chloramphenicol + proton + Nicotinamide adenine dinucleotide phosphate - reduced <-> Water + Nicotinamide adenine dinucleotide phosphate + Nitrosochloramphenicol | cytosol | - | 331272.8.3134.peg or 331272.8.6292.peg | -
Cytochrome Cbb3 oxidase (Ubiquinol), periplasmatic | 4 proton [cytosol] + 0.5 O2 [cytosol] + Ubiquinol-8 [cytosol] -> Water [cytosol] + 4 proton [periplasm] + Ubiquinone-8 [cytosol] | several | - | - | -
Clonazepam Microbiota nitroreduction | Clonazepam + 3 proton + 3 Nicotinamide adenine dinucleotide phosphate - reduced <-> 7-Aminoclonazepam + 2 Water + 3 Nicotinamide adenine dinucleotide phosphate | cytosol | - | 331272.8.3134.peg or 331272.8.6292.peg | -
Cytidine Deaminase (Gemcitabine) | Gemcitabine + Water + proton -> 2,2-Difluorodeoxyuridine + Ammonium | cytosol | - | 331272.8.6388.peg | -
Cytosine Deaminase (5-Fluorocytosine) | 5-Fluorocytosine + Water + proton -> 5-Fluorouracil + Ammonium | cytosol | - | 331272.8.4441.peg or 331272.8.5759.peg | -
H+/K+ Gastric/Non-Gastric P-ATPase And ABC ATPase, periplasmatic | ATP [cytosol] + Water [cytosol] + potassium [periplasm] -> ADP [cytosol] + proton [periplasm] + potassium [cytosol] + hydrogenphosphate [cytosol] | several | 3.6.3.10, 3.6.3.12 | - | -
Nitrazepam Microbiota nitroreduction | 3 proton + 3 Nicotinamide adenine dinucleotide phosphate - reduced + Nitrazepam, Benzalin, Neozepam <-> 7-Amino Nitrozepam + 2 Water + 3 Nicotinamide adenine dinucleotide phosphate | cytosol | - | 331272.8.3134.peg or 331272.8.6292.peg | -
NAD(P) transhydrogenase, periplasmatic | 2 proton [periplasm] + Nicotinamide adenine dinucleotide - reduced [cytosol] + Nicotinamide adenine dinucleotide phosphate [cytosol] -> 2 proton [cytosol] + Nicotinamide adenine dinucleotide [cytosol] + Nicotinamide adenine dinucleotide phosphate - reduced [cytosol] | several | 1.6.1.1 | - | -

Genes: 331272.8.3134.peg, 331272.8.6292.peg, 331272.8.6388.peg, 331272.8.4441.peg, 331272.8.5759.peg